A KEGG organism pathway
Organism: Candidatus Arthromitus sp. SFB-mouse-Yit (Prokaryotes > Bacteria > Clostridia > Neoarthromitus)
Derived from the reference map by orthology, which does not show that the pathway is active here.

Reaction sequence 1
1. Acetyl-CoA <=> Acetyl phosphate. Acetyl-CoA + Orthophosphate <=> CoA + Acetyl phosphate (R00230, EC 2.3.1.8). Catalysed by phosphate acetyltransferase: pta (MOUSESFB_0585).
2. Acetyl phosphate <=> Acetate. ATP + Acetate <=> ADP + Acetyl phosphate (R00315, EC 2.7.2.1). Catalysed by acetate kinase: ackA (MOUSESFB_0586).

Further reactions
Acetyl-CoA => Malonyl-CoA. ATP + Acetyl-CoA + HCO3- <=> ADP + Orthophosphate + Malonyl-CoA (R00742, EC 6.4.1.2). Catalysed by acetyl-CoA carboxylase, biotin carboxylase subunit: MOUSESFB_0789; acetyl-CoA carboxylase carboxyl transferase subunit alpha: accA (MOUSESFB_0787); acetyl-CoA carboxylase carboxyl transferase subunit beta: accD (MOUSESFB_0788); acetyl-CoA carboxylase biotin carboxyl carrier protein: accB (MOUSESFB_0791).
Acetyl-CoA => Pyruvate. 2 Reduced ferredoxin + Acetyl-CoA + CO2 + 2 H+ <=> 2 Oxidized ferredoxin + Pyruvate + CoA (R01196, EC 1.2.7.1, 1.2.7.11). Catalysed by 2-oxoglutarate/2-oxoacid ferredoxin oxidoreductase subunit alpha: MOUSESFB_1260; 2-oxoglutarate/2-oxoacid ferredoxin oxidoreductase subunit beta: MOUSESFB_1259; pyruvate-ferredoxin/flavodoxin oxidoreductase: nifJ (MOUSESFB_0521).
Acetyl-CoA => Pyruvate. Pyruvate + CoA + Oxidized flavodoxin <=> Acetyl-CoA + CO2 + Reduced flavodoxin (R10866, EC 1.2.8.1). Catalysed by pyruvate-ferredoxin/flavodoxin oxidoreductase: nifJ.
Pyruvate => Phosphoenolpyruvate. ATP + Pyruvate + Orthophosphate <=> AMP + Phosphoenolpyruvate + Diphosphate (R00206, EC 2.7.9.1). Catalysed by pyruvate, orthophosphate dikinase: ppdK (MOUSESFB_0498).
Succinyl-CoA => 2-Oxoglutarate. 2 Reduced ferredoxin + Succinyl-CoA + CO2 + 2 H+ <=> 2 Oxidized ferredoxin + 2-Oxoglutarate + CoA (R01197, EC 1.2.7.11, 1.2.7.3). Catalysed by 2-oxoglutarate/2-oxoacid ferredoxin oxidoreductase subunit alpha: MOUSESFB_1260; 2-oxoglutarate/2-oxoacid ferredoxin oxidoreductase subunit beta: MOUSESFB_1259; 2-oxoglutarate ferredoxin oxidoreductase subunit delta: MOUSESFB_1261; 2-oxoglutarate ferredoxin oxidoreductase subunit gamma: porG (MOUSESFB_1258).
10-Formyltetrahydrofolate => 5,10-Methenyltetrahydrofolate. 5,10-Methenyltetrahydrofolate + H2O <=> 10-Formyltetrahydrofolate + H+ (R01655, EC 3.5.4.9). Catalysed by methylenetetrahydrofolate dehydrogenase (NADP+) / methenyltetrahydrofolate cyclohydrolase: folD (MOUSESFB_0821).
5,10-Methenyltetrahydrofolate => 5,10-Methylenetetrahydrofolate. 5,10-Methylenetetrahydrofolate + NADP+ <=> 5,10-Methenyltetrahydrofolate + NADPH (R01220, EC 1.5.1.5). Catalysed by methylenetetrahydrofolate dehydrogenase (NADP+) / methenyltetrahydrofolate cyclohydrolase: folD.

This pathway is Carbon fixation pathways in prokaryotes - Candidatus Arthromitus sp. SFB-mouse-Yit.
KEGG pathway asm00720
Class: Metabolism > Energy metabolism

Modules complete in this genome
Phosphate acetyltransferase-acetate kinase pathway, acetyl-CoA => acetate (M00579)
